pyruvate fermentation to ethanol III in an organism or community that the file does not name
Subsystem of SRR22360833_bin.26 (ParkinsonLab/Chicken_microbiome), a genome-scale metabolic model of an organism or community that the file does not name. It holds 18 reactions and 3 genes.
The model file names no subsystems; reactions are grouped by the subsystem or pathway that their identifiers have in BiGG, VMH, KEGG or MetaCyc, so a group may be only a fragment of its pathway.

1. Ethanol:NAD+ oxidoreductase, EC 1.1.1.1
   NAD + Ethanol ⇌ H+ + Acetaldehyde + NADH  (cytosol)
   Genes: k141_3492_15223_16197

2. Glycerol:NAD+ oxidoreductase, EC 1.1.1.21, 1.1.1.139
   NAD + Glycerol ⇌ H+ + NADH + D-Glyceraldehyde  (cytosol)
   Genes: k141_3492_15223_16197 or k141_45824_4947_4153

3. Retinol:NAD+ oxidoreductase, EC 1.1.1.1
   NAD + Retinol ⇌ H+ + NADH + Retinal  (cytosol)
   Genes: k141_3492_15223_16197

4. Propane-1,3-diol:NAD+ 1-oxidoreductase, EC 1.1.1.1
   H+ + NADH + Propanal ⇌ NAD + Optal  (cytosol)
   Genes: k141_3492_15223_16197

5. Phenylethylalcohol:NAD+ oxidoreductase, EC 1.1.1.1
   NAD + 2-phenylethanol ⇌ H+ + NADH + alpha-Tolualdehyde  (cytosol)
   Genes: k141_3492_15223_16197

6. 4-Hydroxyphenylethanol:NAD+ oxidoreductase, EC 1.1.1.1
   NAD + Tyrosol ⇌ H+ + NADH + 4-Hydroxyphenylacetaldehyde  (cytosol)
   Genes: k141_3492_15223_16197

7. rxn03282, EC 1.1.1.1
   NAD + 5beta-Cholestane-3alpha,7alpha,26-triol ⇌ H+ + NADH + 3alpha,7alpha-Dihydroxy-5beta-cholestan-26-al  (cytosol)
   Genes: k141_3492_15223_16197

8. 3,4-Dihydroxyphenylethyleneglycol:NAD+ oxidoreductase, EC 1.1.1.1
   NAD + 3,4-Dihydroxyphenylethyleneglycol ⇌ H+ + NADH + 3,4-Dihydroxymandelaldehyde  (cytosol)
   Genes: k141_3492_15223_16197

9. 3-Methylbutanol:NAD(P) oxidoreductase, EC 1.1.1.1
   NAD + Isoamyl alcohol ⇌ H+ + NADH + 3-Methylbutanal  (cytosol)
   Genes: k141_3492_15223_16197

10. 1-hydroxymethylnaphthalene:NAD+ oxidoreductase, EC 1.1.1.1
   NAD + 1-Naphthalenemethanol ⇌ H+ + NADH + 1-Naphthaldehyde  (cytosol)
   Genes: k141_3492_15223_16197

11. (2-naphthyl)methanol:NAD+ oxidoreductase, EC 1.1.1.1
   NAD + (2-Naphthyl)methanol ⇌ H+ + NADH + 2-Naphthaldehyde  (cytosol)
   Genes: k141_3492_15223_16197

12. Trichloroethanol:NAD+ oxidoreductase, EC 1.1.1.1
   H+ + NADH + Chloral hydrate → H2O + NAD + Trichloroethanol  (cytosol)
   Genes: k141_3492_15223_16197

13. pyruvate ferredoxin oxidoreductase, EC 1.2.7.1
   H+ + Acetyl-CoA + CO2 + 2 Reducedferredoxin ⇌ Pyruvate + CoA + 2 Oxidizedferredoxin  (cytosol)
   Genes: k141_158696_6230_2805

14. alcophosphamide:NAD+ oxidoreductase, EC 1.1.1.1
   H+ + NADH + Aldophosphamide ⇌ NAD + Alcophosphamide  (cytosol)
   Genes: k141_3492_15223_16197

15. 2-phenyl-1,3-propanediol monocarbamate:NAD+ oxidoreductase, EC 1.1.1.1
   NAD + 2-Phenyl-1,3-propanediol monocarbamate ⇌ H+ + NADH + 3-Carbamoyl-2-phenylpropionaldehyde  (cytosol)
   Genes: k141_3492_15223_16197

16. 4-hydroxy-5-phenyltetrahydro-1,3-oxazin-2-one:NAD+ oxidoreductase, EC 1.1.1.1
   NAD + 4-Hydroxy-5-phenyltetrahydro-1,3-oxazin-2-one ⇌ H+ + NADH + 5-Phenyl-1,3-oxazinane-2,4-dione  (cytosol)
   Genes: k141_3492_15223_16197

17. trans-3-Chloro-2-propene-1-ol:NAD+ oxidoreductase, EC 1.1.1.1
   NAD + trans-3-Chloro-2-propene-1-ol ⇌ H+ + NADH + 3-Chloroallyl aldehyde  (cytosol)
   Genes: k141_3492_15223_16197

18. cis-3-Chloro-2-propene-1-ol:NAD+ oxidoreductase, EC 1.1.1.1
   NAD + cis-3-Chloro-2-propene-1-ol ⇌ H+ + NADH + cis-3-Chloroallyl aldehyde  (cytosol)
   Genes: k141_3492_15223_16197